Pathway: Metabolic pathways - Rhizobium sullae (part 1 of 10)
KEGG pathway rsul01100
Organism: Rhizobium sullae (Prokaryotes > Bacteria > Alphaproteobacteria > Rhizobium)
Projected from a reference pathway through KEGG orthologs, so not all of it need apply to this organism.
Class: Pathway map

Fatty acid biosynthesis, elongation (module M00083, complete in this genome):
1) Acetyl-[acyl-carrier protein] + Malonyl-[acyl-carrier protein] <=> Acetoacetyl-[acp]. Acetyl-[acyl-carrier protein] + Malonyl-[acyl-carrier protein] <=> Acetoacetyl-[acp] + CO2 + Acyl-carrier protein (R04355, EC 2.3.1.179, 2.3.1.41). Catalysed by 3-oxoacyl-[acyl-carrier-protein] synthase I: fabB (N2599_19000), N2599_27330; 3-oxoacyl-[acyl-carrier-protein] synthase II: fabF (N2599_04510), N2599_06745, N2599_06750, fabF (N2599_33805).
2) Acetoacetyl-[acp] <=> (3R)-3-Hydroxybutanoyl-[acyl-carrier protein]. (3R)-3-Hydroxybutanoyl-[acyl-carrier protein] + NADP+ <=> Acetoacetyl-[acp] + NADPH + H+ (R04533, EC 1.1.1.100). Catalysed by 3-oxoacyl-[acyl-carrier protein] reductase: N2599_03940, fabG (N2599_04500), N2599_06060, N2599_13145, N2599_16495, N2599_20000, N2599_23540, N2599_31725, fabG (N2599_35160).
3) (3R)-3-Hydroxybutanoyl-[acyl-carrier protein] <=> But-2-enoyl-[acyl-carrier protein]. (3R)-3-Hydroxybutanoyl-[acyl-carrier protein] <=> But-2-enoyl-[acyl-carrier protein] + H2O (R04428, EC 4.2.1.59). Catalysed by 3-hydroxyacyl-[acyl-carrier protein] dehydratase / trans-2-decenoyl-[acyl-carrier protein] isomerase: fabA (N2599_19005); 3-hydroxyacyl-[acyl-carrier-protein] dehydratase: N2599_06740, fabZ (N2599_09130).
4) But-2-enoyl-[acyl-carrier protein] <=> Butyryl-[acp]. Butyryl-[acp] + NAD+ <=> But-2-enoyl-[acyl-carrier protein] + NADH + H+ (R04429, EC 1.3.1.9). Catalysed by enoyl-[acyl-carrier protein] reductase I: fabI (N2599_02585), fabI (N2599_18995). Alternatively: Butyryl-[acp] + NADP+ <=> But-2-enoyl-[acyl-carrier protein] + NADPH + H+ (R04430, EC 1.3.1.10). Catalysed by enoyl-[acyl-carrier protein] reductase I: fabI.
5) Butyryl-[acp] + Malonyl-[acyl-carrier protein] <=> 3-Oxohexanoyl-[acp]. Butyryl-[acp] + Malonyl-[acyl-carrier protein] <=> 3-Oxohexanoyl-[acp] + CO2 + Acyl-carrier protein (R04952, EC 2.3.1.179, 2.3.1.41). Catalysed by 3-oxoacyl-[acyl-carrier-protein] synthase I: fabB, N2599_27330; 3-oxoacyl-[acyl-carrier-protein] synthase II: fabF, N2599_06745, N2599_06750.
6) 3-Oxohexanoyl-[acp] <=> (3R)-3-Hydroxyhexanoyl-[acyl-carrier protein]. (3R)-3-Hydroxyhexanoyl-[acyl-carrier protein] + NADP+ <=> 3-Oxohexanoyl-[acp] + NADPH + H+ (R04953, EC 1.1.1.100). Catalysed by 3-oxoacyl-[acyl-carrier protein] reductase: N2599_03940, fabG, N2599_06060, N2599_13145, N2599_16495, N2599_20000, N2599_23540, N2599_31725.
7) (3R)-3-Hydroxyhexanoyl-[acyl-carrier protein] <=> trans-Hex-2-enoyl-[acp]. (3R)-3-Hydroxyhexanoyl-[acyl-carrier protein] <=> trans-Hex-2-enoyl-[acp] + H2O (R04954, EC 4.2.1.59). Catalysed by 3-hydroxyacyl-[acyl-carrier protein] dehydratase / trans-2-decenoyl-[acyl-carrier protein] isomerase: fabA; 3-hydroxyacyl-[acyl-carrier-protein] dehydratase: N2599_06740, fabZ.
8) trans-Hex-2-enoyl-[acp] <=> Hexanoyl-[acp]. Hexanoyl-[acp] + NAD+ <=> trans-Hex-2-enoyl-[acp] + NADH + H+ (R04955, EC 1.3.1.9). Catalysed by enoyl-[acyl-carrier protein] reductase I: fabI. Alternatively: Hexanoyl-[acp] + NADP+ <=> trans-Hex-2-enoyl-[acp] + NADPH + H+ (R04956, EC 1.3.1.10). Catalysed by enoyl-[acyl-carrier protein] reductase I: fabI.
9) Hexanoyl-[acp] + Malonyl-[acyl-carrier protein] <=> 3-Oxooctanoyl-[acp]. Hexanoyl-[acp] + Malonyl-[acyl-carrier protein] <=> 3-Oxooctanoyl-[acp] + CO2 + Acyl-carrier protein (R04957, EC 2.3.1.179, 2.3.1.41). Catalysed by 3-oxoacyl-[acyl-carrier-protein] synthase I: fabB, N2599_27330; 3-oxoacyl-[acyl-carrier-protein] synthase II: fabF, N2599_06745, N2599_06750.
10) 3-Oxooctanoyl-[acp] <=> (3R)-3-Hydroxyoctanoyl-[acyl-carrier protein]. (3R)-3-Hydroxyoctanoyl-[acyl-carrier protein] + NADP+ <=> 3-Oxooctanoyl-[acp] + NADPH + H+ (R04536, EC 1.1.1.100). Catalysed by 3-oxoacyl-[acyl-carrier protein] reductase: N2599_03940, fabG, N2599_06060, N2599_13145, N2599_16495, N2599_20000, N2599_23540, N2599_31725.
11) (3R)-3-Hydroxyoctanoyl-[acyl-carrier protein] <=> trans-Oct-2-enoyl-[acp]. (3R)-3-Hydroxyoctanoyl-[acyl-carrier protein] <=> trans-Oct-2-enoyl-[acp] + H2O (R04537, EC 4.2.1.59). Catalysed by 3-hydroxyacyl-[acyl-carrier protein] dehydratase / trans-2-decenoyl-[acyl-carrier protein] isomerase: fabA; 3-hydroxyacyl-[acyl-carrier-protein] dehydratase: N2599_06740, fabZ.
12) trans-Oct-2-enoyl-[acp] <=> Octanoyl-[acp]. Octanoyl-[acp] + NAD+ <=> trans-Oct-2-enoyl-[acp] + NADH + H+ (R04958, EC 1.3.1.9). Catalysed by enoyl-[acyl-carrier protein] reductase I: fabI. Alternatively: Octanoyl-[acp] + NADP+ <=> trans-Oct-2-enoyl-[acp] + NADPH + H+ (R04959, EC 1.3.1.10). Catalysed by enoyl-[acyl-carrier protein] reductase I: fabI.
13) Octanoyl-[acp] + Malonyl-[acyl-carrier protein] <=> 3-Oxodecanoyl-[acp]. Octanoyl-[acp] + Malonyl-[acyl-carrier protein] <=> 3-Oxodecanoyl-[acp] + CO2 + Acyl-carrier protein (R04960, EC 2.3.1.179, 2.3.1.41). Catalysed by 3-oxoacyl-[acyl-carrier-protein] synthase I: fabB, N2599_27330; 3-oxoacyl-[acyl-carrier-protein] synthase II: fabF, N2599_06745, N2599_06750.
14) 3-Oxodecanoyl-[acp] <=> (3R)-3-Hydroxydecanoyl-[acyl-carrier protein]. (3R)-3-Hydroxydecanoyl-[acyl-carrier protein] + NADP+ <=> 3-Oxodecanoyl-[acp] + NADPH (R04534, EC 1.1.1.100). Catalysed by 3-oxoacyl-[acyl-carrier protein] reductase: N2599_03940, fabG, N2599_06060, N2599_13145, N2599_16495, N2599_20000, N2599_23540, N2599_31725.
15) (3R)-3-Hydroxydecanoyl-[acyl-carrier protein] <=> trans-Dec-2-enoyl-[acp]. (3R)-3-Hydroxydecanoyl-[acyl-carrier protein] <=> trans-Dec-2-enoyl-[acp] + H2O (R04535, EC 4.2.1.59). Catalysed by 3-hydroxyacyl-[acyl-carrier protein] dehydratase / trans-2-decenoyl-[acyl-carrier protein] isomerase: fabA; 3-hydroxyacyl-[acyl-carrier-protein] dehydratase: N2599_06740, fabZ.
16) trans-Dec-2-enoyl-[acp] <=> Decanoyl-[acp]. Decanoyl-[acp] + NAD+ <=> trans-Dec-2-enoyl-[acp] + NADH + H+ (R04961, EC 1.3.1.9). Catalysed by enoyl-[acyl-carrier protein] reductase I: fabI. Alternatively: Decanoyl-[acp] + NADP+ <=> trans-Dec-2-enoyl-[acp] + NADPH + H+ (R04962, EC 1.3.1.10). Catalysed by enoyl-[acyl-carrier protein] reductase I: fabI.
17) Decanoyl-[acp] + Malonyl-[acyl-carrier protein] <=> 3-Oxododecanoyl-[acp]. Decanoyl-[acp] + Malonyl-[acyl-carrier protein] <=> 3-Oxododecanoyl-[acp] + CO2 + Acyl-carrier protein (R04963, EC 2.3.1.179, 2.3.1.41). Catalysed by 3-oxoacyl-[acyl-carrier-protein] synthase I: fabB, N2599_27330; 3-oxoacyl-[acyl-carrier-protein] synthase II: fabF, N2599_06745, N2599_06750.
18) 3-Oxododecanoyl-[acp] <=> (3R)-3-Hydroxydodecanoyl-[acyl-carrier protein]. (3R)-3-Hydroxydodecanoyl-[acyl-carrier protein] + NADP+ <=> 3-Oxododecanoyl-[acp] + NADPH + H+ (R04964, EC 1.1.1.100). Catalysed by 3-oxoacyl-[acyl-carrier protein] reductase: N2599_03940, fabG, N2599_06060, N2599_13145, N2599_16495, N2599_20000, N2599_23540, N2599_31725.
19) (3R)-3-Hydroxydodecanoyl-[acyl-carrier protein] <=> trans-Dodec-2-enoyl-[acp]. (3R)-3-Hydroxydodecanoyl-[acyl-carrier protein] <=> trans-Dodec-2-enoyl-[acp] + H2O (R04965, EC 4.2.1.59). Catalysed by 3-hydroxyacyl-[acyl-carrier protein] dehydratase / trans-2-decenoyl-[acyl-carrier protein] isomerase: fabA; 3-hydroxyacyl-[acyl-carrier-protein] dehydratase: N2599_06740, fabZ.
20) trans-Dodec-2-enoyl-[acp] <=> Dodecanoyl-[acyl-carrier protein]. Dodecanoyl-[acyl-carrier protein] + NAD+ <=> trans-Dodec-2-enoyl-[acp] + NADH + H+ (R04724, EC 1.3.1.9). Catalysed by enoyl-[acyl-carrier protein] reductase I: fabI. Alternatively: Dodecanoyl-[acyl-carrier protein] + NADP+ <=> trans-Dodec-2-enoyl-[acp] + NADPH + H+ (R04725, EC 1.3.1.10). Catalysed by enoyl-[acyl-carrier protein] reductase I: fabI.
21) Dodecanoyl-[acyl-carrier protein] + Malonyl-[acyl-carrier protein] <=> 3-Oxotetradecanoyl-[acp]. Dodecanoyl-[acyl-carrier protein] + Malonyl-[acyl-carrier protein] <=> 3-Oxotetradecanoyl-[acp] + CO2 + Acyl-carrier protein (R04726, EC 2.3.1.179, 2.3.1.41). Catalysed by 3-oxoacyl-[acyl-carrier-protein] synthase I: fabB, N2599_27330; 3-oxoacyl-[acyl-carrier-protein] synthase II: fabF, N2599_06745, N2599_06750.
22) 3-Oxotetradecanoyl-[acp] <=> (3R)-3-Hydroxytetradecanoyl-[acyl-carrier protein]. (3R)-3-Hydroxytetradecanoyl-[acyl-carrier protein] + NADP+ <=> 3-Oxotetradecanoyl-[acp] + NADPH + H+ (R04566, EC 1.1.1.100). Catalysed by 3-oxoacyl-[acyl-carrier protein] reductase: N2599_03940, fabG, N2599_06060, N2599_13145, N2599_16495, N2599_20000, N2599_23540, N2599_31725.
23) (3R)-3-Hydroxytetradecanoyl-[acyl-carrier protein] <=> trans-Tetradec-2-enoyl-[acp]. (3R)-3-Hydroxytetradecanoyl-[acyl-carrier protein] <=> trans-Tetradec-2-enoyl-[acp] + H2O (R04568, EC 4.2.1.59). Catalysed by 3-hydroxyacyl-[acyl-carrier protein] dehydratase / trans-2-decenoyl-[acyl-carrier protein] isomerase: fabA; 3-hydroxyacyl-[acyl-carrier-protein] dehydratase: N2599_06740, fabZ.
24) trans-Tetradec-2-enoyl-[acp] <=> Tetradecanoyl-[acp]. Tetradecanoyl-[acp] + NAD+ <=> trans-Tetradec-2-enoyl-[acp] + NADH + H+ (R04966, EC 1.3.1.9). Catalysed by enoyl-[acyl-carrier protein] reductase I: fabI. Alternatively: Tetradecanoyl-[acp] + NADP+ <=> trans-Tetradec-2-enoyl-[acp] + NADPH + H+ (R04967, EC 1.3.1.10). Catalysed by enoyl-[acyl-carrier protein] reductase I: fabI.
25) Tetradecanoyl-[acp] + Malonyl-[acyl-carrier protein] <=> 3-Oxohexadecanoyl-[acp]. Tetradecanoyl-[acp] + Malonyl-[acyl-carrier protein] <=> 3-Oxohexadecanoyl-[acp] + CO2 + Acyl-carrier protein (R04968, EC 2.3.1.179, 2.3.1.41). Catalysed by 3-oxoacyl-[acyl-carrier-protein] synthase I: fabB, N2599_27330; 3-oxoacyl-[acyl-carrier-protein] synthase II: fabF, N2599_06745, N2599_06750.
26) 3-Oxohexadecanoyl-[acp] <=> (3R)-3-Hydroxypalmitoyl-[acyl-carrier protein]. (3R)-3-Hydroxypalmitoyl-[acyl-carrier protein] + NADP+ <=> 3-Oxohexadecanoyl-[acp] + NADPH + H+ (R04543, EC 1.1.1.100). Catalysed by 3-oxoacyl-[acyl-carrier protein] reductase: N2599_03940, fabG, N2599_06060, N2599_13145, N2599_16495, N2599_20000, N2599_23540, N2599_31725.
27) (3R)-3-Hydroxypalmitoyl-[acyl-carrier protein] <=> trans-Hexadec-2-enoyl-[acp]. (3R)-3-Hydroxypalmitoyl-[acyl-carrier protein] <=> trans-Hexadec-2-enoyl-[acp] + H2O (R04544, EC 4.2.1.59). Catalysed by 3-hydroxyacyl-[acyl-carrier protein] dehydratase / trans-2-decenoyl-[acyl-carrier protein] isomerase: fabA; 3-hydroxyacyl-[acyl-carrier-protein] dehydratase: N2599_06740, fabZ.
28) trans-Hexadec-2-enoyl-[acp] <=> Hexadecanoyl-[acp]. Hexadecanoyl-[acp] + NAD+ <=> trans-Hexadec-2-enoyl-[acp] + NADH + H+ (R04969, EC 1.3.1.9). Catalysed by enoyl-[acyl-carrier protein] reductase I: fabI. Alternatively: Hexadecanoyl-[acp] + NADP+ <=> trans-Hexadec-2-enoyl-[acp] + NADPH + H+ (R04970, EC 1.3.1.10). Catalysed by enoyl-[acyl-carrier protein] reductase I: fabI.

Tetrahydrofolate biosynthesis, GTP => THF (module M00126, complete in this genome):
1) GTP <=> Formamidopyrimidine nucleoside triphosphate. GTP + H2O <=> Formamidopyrimidine nucleoside triphosphate (R00428, EC 3.5.4.16). Catalysed by GTP cyclohydrolase IA: folE (N2599_08210), folE (N2599_19955).
2) Formamidopyrimidine nucleoside triphosphate <=> 2,5-Diaminopyrimidine nucleoside triphosphate. Formamidopyrimidine nucleoside triphosphate + H2O <=> 2,5-Diaminopyrimidine nucleoside triphosphate + Formate (R05046, EC 3.5.4.16). Catalysed by GTP cyclohydrolase IA: folE.
3) 2,5-Diaminopyrimidine nucleoside triphosphate <=> 2,5-Diamino-6-(5'-triphosphoryl-3',4'-trihydroxy-2'-oxopentyl)-amino-4-oxopyrimidine (R05048, EC 3.5.4.16). Catalysed by GTP cyclohydrolase IA: folE.
4) 2,5-Diamino-6-(5'-triphosphoryl-3',4'-trihydroxy-2'-oxopentyl)-amino-4-oxopyrimidine <=> 7,8-Dihydroneopterin 3'-triphosphate. 7,8-Dihydroneopterin 3'-triphosphate + H2O <=> 2,5-Diamino-6-(5'-triphosphoryl-3',4'-trihydroxy-2'-oxopentyl)-amino-4-oxopyrimidine (R04639, EC 3.5.4.16). Catalysed by GTP cyclohydrolase IA: folE.
5) 7,8-Dihydroneopterin 3'-triphosphate <=> Dihydroneopterin phosphate. 7,8-Dihydroneopterin 3'-triphosphate + H2O <=> Dihydroneopterin phosphate + Diphosphate (R04638, EC 3.6.1.67). Catalysed by dihydroneopterin triphosphate diphosphatase: N2599_36290.
6) Dihydroneopterin phosphate <=> 7,8-Dihydroneopterin. Reaction R04621. No gene is listed for this step.
  Alternative to steps 5-6: 7,8-Dihydroneopterin 3'-triphosphate <=> 7,8-Dihydroneopterin. 7,8-Dihydroneopterin 3'-triphosphate + 3 H2O <=> 7,8-Dihydroneopterin + 3 Orthophosphate (R04620, EC 3.1.3.1). Catalysed by alkaline phosphatase D: N2599_24005, family.
7) 7,8-Dihydroneopterin <=> 6-(Hydroxymethyl)-7,8-dihydropterin. 7,8-Dihydroneopterin <=> Glycolaldehyde + 6-(Hydroxymethyl)-7,8-dihydropterin (R03504, EC 4.1.2.25). Catalysed by 7,8-dihydroneopterin aldolase/epimerase/oxygenase: folB (N2599_07575).
8) 6-(Hydroxymethyl)-7,8-dihydropterin <=> 6-Hydroxymethyl-7,8-dihydropterin diphosphate. ATP + 6-(Hydroxymethyl)-7,8-dihydropterin <=> AMP + 6-Hydroxymethyl-7,8-dihydropterin diphosphate (R03503, EC 2.7.6.3). Catalysed by 2-amino-4-hydroxy-6-hydroxymethyldihydropteridine diphosphokinase: folK (N2599_07580).
9) From the product of step 7: 6-(Hydroxymethyl)-7,8-dihydropterin <=> Dihydropteroate. 6-(Hydroxymethyl)-7,8-dihydropterin + 4-Aminobenzoate <=> Dihydropteroate + H2O (R03066, EC 2.5.1.15). Catalysed by dihydropteroate synthase: folP (N2599_07570).
10) From the product of step 8: 6-Hydroxymethyl-7,8-dihydropterin diphosphate <=> Dihydropteroate. 6-Hydroxymethyl-7,8-dihydropterin diphosphate + 4-Aminobenzoate <=> Diphosphate + Dihydropteroate (R03067, EC 2.5.1.15). Catalysed by dihydropteroate synthase: folP.
11) Dihydropteroate <=> Dihydrofolate. ATP + Dihydropteroate + L-Glutamate <=> ADP + Orthophosphate + Dihydrofolate (R02237, EC 6.3.2.12, 6.3.2.17). Catalysed by dihydrofolate synthase / folylpolyglutamate synthase: N2599_18170.
12) Dihydrofolate <=> Tetrahydrofolate. Tetrahydrofolate + NAD+ <=> Dihydrofolate + NADH + H+ (R00936, EC 1.5.1.3). Catalysed by dihydrofolate reductase: N2599_05585. Alternatively: Tetrahydrofolate + NADP+ <=> Dihydrofolate + NADPH + H+ (R00939, EC 1.5.1.3). Catalysed by dihydrofolate reductase: N2599_05585.

Pentose phosphate pathway (Pentose phosphate cycle) (module M00004, complete in this genome):
1) beta-D-Glucose 6-phosphate <=> D-Glucono-1,5-lactone 6-phosphate. beta-D-Glucose 6-phosphate + NADP+ <=> D-Glucono-1,5-lactone 6-phosphate + NADPH + H+ (R02736, EC 1.1.1.363, 1.1.1.49). Catalysed by glucose-6-phosphate 1-dehydrogenase: zwf (N2599_01575), zwf (N2599_03280). Alternatively: beta-D-Glucose 6-phosphate + NAD+ <=> D-Glucono-1,5-lactone 6-phosphate + NADH + H+ (R10907, EC 1.1.1.363). Catalysed by glucose-6-phosphate 1-dehydrogenase: zwf.
2) D-Glucono-1,5-lactone 6-phosphate <=> 6-Phospho-D-gluconate. D-Glucono-1,5-lactone 6-phosphate + H2O <=> 6-Phospho-D-gluconate (R02035, EC 3.1.1.31). Catalysed by 6-phosphogluconolactonase: pgl (N2599_01570).
3) 6-Phospho-D-gluconate <=> D-Ribulose 5-phosphate. 6-Phospho-D-gluconate + NADP+ <=> D-Ribulose 5-phosphate + CO2 + NADPH + H+ (R01528, EC 1.1.1.44). Catalysed by 6-phosphogluconate dehydrogenase: gndA (N2599_06785), gnd (N2599_14420). Alternatively: 6-Phospho-D-gluconate + NAD+ <=> D-Ribulose 5-phosphate + CO2 + NADH + H+ (R10221, EC 1.1.1.343). Catalysed by 6-phosphogluconate dehydrogenase: gndA, gnd.
4) D-Ribulose 5-phosphate <=> D-Xylulose 5-phosphate (R01529, EC 5.1.3.1). Catalysed by ribulose-phosphate 3-epimerase: rpe (N2599_07835), N2599_31355.
5) From the product of step 3: D-Ribulose 5-phosphate <=> D-Ribose 5-phosphate. D-Ribose 5-phosphate <=> D-Ribulose 5-phosphate (R01056, EC 5.3.1.6). Catalysed by ribose 5-phosphate isomerase A: rpiA (N2599_07430).
6) D-Ribose 5-phosphate + D-Xylulose 5-phosphate <=> Sedoheptulose 7-phosphate + D-Glyceraldehyde 3-phosphate. Sedoheptulose 7-phosphate + D-Glyceraldehyde 3-phosphate <=> D-Ribose 5-phosphate + D-Xylulose 5-phosphate (R01641, EC 2.2.1.1). Catalysed by transketolase: tkt (N2599_14465), N2599_31855, N2599_31860.
7) Sedoheptulose 7-phosphate + D-Glyceraldehyde 3-phosphate <=> D-Erythrose 4-phosphate + D-Fructose 6-phosphate (R08575, EC 2.2.1.2). Catalysed by transaldolase: tal (N2599_15410).
8) D-Erythrose 4-phosphate + D-Xylulose 5-phosphate <=> D-Fructose 6-phosphate + D-Glyceraldehyde 3-phosphate. D-Fructose 6-phosphate + D-Glyceraldehyde 3-phosphate <=> D-Erythrose 4-phosphate + D-Xylulose 5-phosphate (R01067, EC 2.2.1.1). Catalysed by transketolase: tkt, N2599_31855, N2599_31860.
9) D-Fructose 6-phosphate <=> alpha-D-Glucose 6-phosphate. alpha-D-Glucose 6-phosphate <=> D-Fructose 6-phosphate (R13199, EC 5.3.1.9). Catalysed by glucose-6-phosphate isomerase: pgi (N2599_00545).
10) alpha-D-Glucose 6-phosphate <=> beta-D-Glucose 6-phosphate (R02739, EC 5.3.1.9). Catalysed by glucose-6-phosphate isomerase: pgi.

Citrate cycle (TCA cycle, Krebs cycle) (module M00009, complete in this genome):
1) Acetyl-CoA + Oxaloacetate <=> Citrate. Citrate + CoA <=> Acetyl-CoA + H2O + Oxaloacetate (R00351, EC 2.3.3.1). Catalysed by citrate synthase: N2599_08310, N2599_08315, gltA (N2599_09105).
2) Citrate <=> Isocitrate. Citrate <=> cis-Aconitate + H2O (R01325, EC 4.2.1.3). Catalysed by aconitate hydratase: acnA (N2599_16860). Then: Isocitrate <=> cis-Aconitate + H2O (R01900, EC 4.2.1.3). Catalysed by aconitate hydratase: acnA. Alternatively: Citrate <=> Isocitrate (R01324, EC 4.2.1.3). Catalysed by aconitate hydratase: acnA.
3) Isocitrate <=> 2-Oxoglutarate. Isocitrate + NADP+ <=> Oxalosuccinate + NADPH + H+ (R01899, EC 1.1.1.42). Catalysed by isocitrate dehydrogenase: N2599_07655. Then: Oxalosuccinate <=> 2-Oxoglutarate + CO2 (R00268, EC 1.1.1.42). Catalysed by isocitrate dehydrogenase: N2599_07655. Alternatively: Isocitrate + NADP+ <=> 2-Oxoglutarate + CO2 + NADPH + H+ (R00267, EC 1.1.1.42). Catalysed by isocitrate dehydrogenase: N2599_07655.
4) 2-Oxoglutarate + Enzyme N6-(lipoyl)lysine => [Dihydrolipoyllysine-residue succinyltransferase] S-succinyldihydrolipoyllysine. 2-Oxoglutarate + Thiamin diphosphate <=> 3-Carboxy-1-hydroxypropyl-ThPP + CO2 (R00621, EC 1.2.4.2). Catalysed by 2-oxoglutarate dehydrogenase E1 component: N2599_16610. Then: 3-Carboxy-1-hydroxypropyl-ThPP + Enzyme N6-(lipoyl)lysine <=> [Dihydrolipoyllysine-residue succinyltransferase] S-succinyldihydrolipoyllysine + Thiamin diphosphate (R03316, EC 1.2.4.2). Catalysed by 2-oxoglutarate dehydrogenase E1 component: N2599_16610. Alternatively: 2-Oxoglutarate + Enzyme N6-(lipoyl)lysine <=> [Dihydrolipoyllysine-residue succinyltransferase] S-succinyldihydrolipoyllysine + CO2 (R01700, EC 1.2.4.2). Catalysed by 2-oxoglutarate dehydrogenase E1 component: N2599_16610.
5) [Dihydrolipoyllysine-residue succinyltransferase] S-succinyldihydrolipoyllysine => Succinyl-CoA + Enzyme N6-(dihydrolipoyl)lysine. Succinyl-CoA + Enzyme N6-(dihydrolipoyl)lysine <=> CoA + [Dihydrolipoyllysine-residue succinyltransferase] S-succinyldihydrolipoyllysine (R02570, EC 2.3.1.61). Catalysed by 2-oxoglutarate dehydrogenase E2 component (dihydrolipoamide succinyltransferase): odhB (N2599_16600).
6) Enzyme N6-(dihydrolipoyl)lysine <=> Enzyme N6-(lipoyl)lysine. Enzyme N6-(dihydrolipoyl)lysine + NAD+ <=> Enzyme N6-(lipoyl)lysine + NADH + H+ (R07618, EC 1.8.1.4). Catalysed by dihydrolipoyl dehydrogenase: lpdA (N2599_09040), lpdA (N2599_16580), lpdA (N2599_25430).
7) Succinyl-CoA <=> Succinate. ATP + Succinate + CoA <=> ADP + Orthophosphate + Succinyl-CoA (R00405, EC 6.2.1.5). Catalysed by succinyl-CoA synthetase alpha subunit: sucD (N2599_16615); succinyl-CoA synthetase beta subunit: sucC (N2599_16620).
8) Succinate <=> Fumarate. Quinone + Succinate <=> Hydroquinone + Fumarate (R02164, EC 1.3.5.1). Catalysed by succinate dehydrogenase flavoprotein subunit: sdhA (N2599_16645); succinate dehydrogenase iron-sulfur subunit: N2599_16640; succinate dehydrogenase cytochrome b subunit: sdhC (N2599_16655); succinate dehydrogenase membrane anchor subunit: sdhD (N2599_16650).
9) Fumarate <=> (S)-Malate. (S)-Malate <=> Fumarate + H2O (R01082, EC 4.2.1.2). Catalysed by fumarate hydratase, class I: N2599_07395, N2599_36715; fumarate hydratase, class II: fumC (N2599_07405).
10) (S)-Malate <=> Oxaloacetate. (S)-Malate + NAD+ <=> Oxaloacetate + NADH + H+ (R00342, EC 1.1.1.37). Catalysed by malate dehydrogenase: mdh (N2599_16625).

Valine/isoleucine biosynthesis, pyruvate => valine / 2-oxobutanoate => isoleucine (module M00019, complete in this genome):
1) Pyruvate <=> (S)-2-Acetolactate. (S)-2-Acetolactate + CO2 <=> 2 Pyruvate (R00226, EC 2.2.1.6). Catalysed by acetolactate synthase I/II/III large subunit: N2599_05175, N2599_06190, N2599_29260, N2599_31560; acetolactate synthase I/III small subunit: ilvN (N2599_06195).
2) (S)-2-Acetolactate <=> 3-Hydroxy-3-methyl-2-oxobutanoic acid (R05071, EC 1.1.1.86). Catalysed by ketol-acid reductoisomerase: ilvC (N2599_06355).
3) 3-Hydroxy-3-methyl-2-oxobutanoic acid => (R)-2,3-Dihydroxy-3-methylbutanoate. (R)-2,3-Dihydroxy-3-methylbutanoate + NADP+ <=> 3-Hydroxy-3-methyl-2-oxobutanoic acid + NADPH + H+ (R04440, EC 1.1.1.86). Catalysed by ketol-acid reductoisomerase: ilvC.
  Alternative to steps 2-3: (S)-2-Acetolactate => (R)-2,3-Dihydroxy-3-methylbutanoate. (R)-2,3-Dihydroxy-3-methylbutanoate + NADP+ <=> (S)-2-Acetolactate + NADPH + H+ (R04439, EC 1.1.1.86). Catalysed by ketol-acid reductoisomerase: ilvC.
4) (R)-2,3-Dihydroxy-3-methylbutanoate <=> 3-Methyl-2-oxobutanoic acid. (R)-2,3-Dihydroxy-3-methylbutanoate <=> 3-Methyl-2-oxobutanoic acid + H2O (R04441, EC 4.2.1.9). Catalysed by dihydroxy-acid dehydratase: ilvD (N2599_09910).
5) 3-Methyl-2-oxobutanoic acid <=> L-Valine. L-Valine + 2-Oxoglutarate <=> 3-Methyl-2-oxobutanoic acid + L-Glutamate (R01214, EC 2.6.1.42). Catalysed by branched-chain amino acid aminotransferase: N2599_03320, N2599_11195.
6) New starting compound: 2-Oxobutanoate <=> (S)-2-Aceto-2-hydroxybutanoate. Pyruvate + 2-Oxobutanoate <=> (S)-2-Aceto-2-hydroxybutanoate + CO2 (R08648, EC 2.2.1.6). Catalysed by acetolactate synthase I/II/III large subunit: N2599_05175, N2599_06190, N2599_29260, N2599_31560; acetolactate synthase I/III small subunit: ilvN.
7) (S)-2-Aceto-2-hydroxybutanoate <=> (R)-3-Hydroxy-3-methyl-2-oxopentanoate (R05069, EC 1.1.1.86). Catalysed by ketol-acid reductoisomerase: ilvC.
8) (R)-3-Hydroxy-3-methyl-2-oxopentanoate => (R)-2,3-Dihydroxy-3-methylpentanoate. (R)-2,3-Dihydroxy-3-methylpentanoate + NADP+ <=> (R)-3-Hydroxy-3-methyl-2-oxopentanoate + NADPH + H+ (R05068, EC 1.1.1.86). Catalysed by ketol-acid reductoisomerase: ilvC.
9) (R)-2,3-Dihydroxy-3-methylpentanoate <=> (S)-3-Methyl-2-oxopentanoic acid. (R)-2,3-Dihydroxy-3-methylpentanoate <=> (S)-3-Methyl-2-oxopentanoic acid + H2O (R05070, EC 4.2.1.9). Catalysed by dihydroxy-acid dehydratase: ilvD.
10) (S)-3-Methyl-2-oxopentanoic acid <=> L-Isoleucine. L-Isoleucine + 2-Oxoglutarate <=> (S)-3-Methyl-2-oxopentanoic acid + L-Glutamate (R02199, EC 2.6.1.42). Catalysed by branched-chain amino acid aminotransferase: N2599_03320, N2599_11195.

De novo purine biosynthesis, PRPP + glutamine => IMP (module M00048, complete in this genome):
1) 5-Phospho-alpha-D-ribose 1-diphosphate + L-Glutamine <=> 5-Phosphoribosylamine. 5-Phosphoribosylamine + Diphosphate + L-Glutamate <=> L-Glutamine + 5-Phospho-alpha-D-ribose 1-diphosphate + H2O (R01072, EC 2.4.2.14). Catalysed by amidophosphoribosyltransferase: purF (N2599_04425).
2) 5-Phosphoribosylamine <=> 5'-Phosphoribosylglycinamide. ATP + 5-Phosphoribosylamine + Glycine <=> ADP + Orthophosphate + 5'-Phosphoribosylglycinamide (R04144, EC 6.3.4.13). Catalysed by phosphoribosylamine---glycine ligase: purD (N2599_02380).
3) 5'-Phosphoribosylglycinamide <=> 5'-Phosphoribosyl-N-formylglycinamide. 10-Formyltetrahydrofolate + 5'-Phosphoribosylglycinamide <=> Tetrahydrofolate + 5'-Phosphoribosyl-N-formylglycinamide (R04325, EC 2.1.2.2). Catalysed by phosphoribosylglycinamide formyltransferase 1: purN (N2599_04680).
4) 5'-Phosphoribosyl-N-formylglycinamide <=> 2-(Formamido)-N1-(5'-phosphoribosyl)acetamidine. ATP + 5'-Phosphoribosyl-N-formylglycinamide + L-Glutamine + H2O <=> ADP + Orthophosphate + 2-(Formamido)-N1-(5'-phosphoribosyl)acetamidine + L-Glutamate (R04463, EC 6.3.5.3). Catalysed by phosphoribosylformylglycinamidine synthase subunit PurS: purS (N2599_07790); phosphoribosylformylglycinamidine synthase subunit PurQ / glutaminase: purQ (N2599_07780); phosphoribosylformylglycinamidine synthase subunit PurL: purL (N2599_07755).
5) 2-(Formamido)-N1-(5'-phosphoribosyl)acetamidine <=> Aminoimidazole ribotide. ATP + 2-(Formamido)-N1-(5'-phosphoribosyl)acetamidine <=> ADP + Orthophosphate + Aminoimidazole ribotide (R04208, EC 6.3.3.1). Catalysed by phosphoribosylformylglycinamidine cyclo-ligase: purM (N2599_04685).
6) Aminoimidazole ribotide <=> 5-Carboxyamino-1-(5-phospho-D-ribosyl)imidazole. ATP + Aminoimidazole ribotide + HCO3- <=> ADP + Orthophosphate + 5-Carboxyamino-1-(5-phospho-D-ribosyl)imidazole (R07404, EC 6.3.4.18). Catalysed by 5-(carboxyamino)imidazole ribonucleotide synthase: N2599_14590.
7) 5-Carboxyamino-1-(5-phospho-D-ribosyl)imidazole <=> 1-(5-Phospho-D-ribosyl)-5-amino-4-imidazolecarboxylate (R07405, EC 5.4.99.18). Catalysed by 5-(carboxyamino)imidazole ribonucleotide mutase: purE (N2599_14585).
8) 1-(5-Phospho-D-ribosyl)-5-amino-4-imidazolecarboxylate <=> 1-(5'-Phosphoribosyl)-5-amino-4-(N-succinocarboxamide)-imidazole. ATP + 1-(5-Phospho-D-ribosyl)-5-amino-4-imidazolecarboxylate + L-Aspartate <=> ADP + Orthophosphate + 1-(5'-Phosphoribosyl)-5-amino-4-(N-succinocarboxamide)-imidazole (R04591, EC 6.3.2.6). Catalysed by phosphoribosylaminoimidazole-succinocarboxamide synthase: N2599_07795, N2599_13745.
9) 1-(5'-Phosphoribosyl)-5-amino-4-(N-succinocarboxamide)-imidazole <=> 1-(5'-Phosphoribosyl)-5-amino-4-imidazolecarboxamide. 1-(5'-Phosphoribosyl)-5-amino-4-(N-succinocarboxamide)-imidazole <=> Fumarate + 1-(5'-Phosphoribosyl)-5-amino-4-imidazolecarboxamide (R04559, EC 4.3.2.2). Catalysed by adenylosuccinate lyase: purB (N2599_07825).
10) 1-(5'-Phosphoribosyl)-5-amino-4-imidazolecarboxamide <=> 1-(5'-Phosphoribosyl)-5-formamido-4-imidazolecarboxamide. 10-Formyltetrahydrofolate + 1-(5'-Phosphoribosyl)-5-amino-4-imidazolecarboxamide <=> Tetrahydrofolate + 1-(5'-Phosphoribosyl)-5-formamido-4-imidazolecarboxamide (R04560, EC 2.1.2.3). Catalysed by phosphoribosylaminoimidazolecarboxamide formyltransferase / IMP cyclohydrolase: purH (N2599_17955).
11) 1-(5'-Phosphoribosyl)-5-formamido-4-imidazolecarboxamide <=> IMP. IMP + H2O <=> 1-(5'-Phosphoribosyl)-5-formamido-4-imidazolecarboxamide (R01127, EC 3.5.4.10). Catalysed by phosphoribosylaminoimidazolecarboxamide formyltransferase / IMP cyclohydrolase: purH.

Cobalamin biosynthesis, aerobic, uroporphyrinogen III => precorrin 2 => cobyrinate a,c-diamide (module M00925, complete in this genome):
1) Uroporphyrinogen III <=> Precorrin 2. 2 S-Adenosyl-L-methionine + Uroporphyrinogen III <=> 2 S-Adenosyl-L-homocysteine + Precorrin 2 (R03194, EC 2.1.1.107). Catalysed by uroporphyrin-III C-methyltransferase / precorrin-2 dehydrogenase / sirohydrochlorin ferrochelatase: cysG (N2599_08945), cysG (N2599_27920); uroporphyrin-III C-methyltransferase: cobA (N2599_06695).
2) Precorrin 2 <=> Precorrin 3A. S-Adenosyl-L-methionine + Precorrin 2 <=> S-Adenosyl-L-homocysteine + Precorrin 3A + H+ (R03948, EC 2.1.1.130). Catalysed by precorrin-2/cobalt-factor-2 C20-methyltransferase: N2599_26935.
3) Precorrin 3A <=> Precorrin 3B. Precorrin 3A + Oxygen + NADH + H+ <=> Precorrin 3B + NAD+ + H2O (R05217, EC 1.14.13.83). Catalysed by precorrin-3B synthase: cobG (N2599_26945).
4) Precorrin 3B <=> Precorrin 4. S-Adenosyl-L-methionine + Precorrin 3B <=> S-Adenosyl-L-homocysteine + Precorrin 4 (R05180, EC 2.1.1.131). Catalysed by precorrin-3B C17-methyltransferase / cobalt-factor III methyltransferase: N2599_26930.
5) Precorrin 4 <=> Precorrin 5. S-Adenosyl-L-methionine + Precorrin 4 <=> S-Adenosyl-L-homocysteine + Precorrin 5 (R05181, EC 2.1.1.133). Catalysed by precorrin-4/cobalt-precorrin-4 C11-methyltransferase: cobM (N2599_26915).
6) Precorrin 5 <=> Precorrin 6X. Precorrin 6X + Acetate + S-Adenosyl-L-homocysteine <=> Precorrin 5 + S-Adenosyl-L-methionine + H2O (R05219, EC 2.1.1.152). Catalysed by precorrin-6A synthase: cobF (N2599_26950).
7) Precorrin 6X <=> Precorrin 6Y. Precorrin 6Y + NADP+ <=> Precorrin 6X + NADPH + H+ (R05150, EC 1.3.1.54). Catalysed by precorrin-6A/cobalt-precorrin-6A reductase: N2599_26925.
8) Precorrin 6Y <=> Precorrin 8X. 2 S-Adenosyl-L-methionine + Precorrin 6Y <=> 2 S-Adenosyl-L-homocysteine + Precorrin 8X + CO2 (R05149, EC 2.1.1.132). Catalysed by precorrin-6B C5,15-methyltransferase / cobalt-precorrin-6B C5,C15-methyltransferase: N2599_26920.
9) Precorrin 8X <=> Hydrogenobyrinate (R05177, EC 5.4.99.61). Catalysed by precorrin-8X/cobalt-precorrin-8 methylmutase: N2599_26940.
